Sulfur metabolism in Rhodococcus rhodochrous ATCC 21198
Subsystem of AGORA 1.03 Rhodococcus rhodochrous ATCC 21198, a genome-scale metabolic model of Rhodococcus rhodochrous ATCC 21198. It holds 7 reactions and 18 genes.

- ATP + GTP + H2O + sulfate => 5-adenylyl sulfate(2-) + GDP + phosphate + Diphosphate in the cytosol. Sulfate adenyltransferase (EC 2.7.7.4), encoded by (g.214743.CDS.732 or g.214743.CDS.4657) and (g.214743.CDS.4246 or g.214743.CDS.129).
- 2-Oxoglutarate + O2 + Taurine => Aminoacetaldehyde + CO2 + H+ + Sulfite + Succinate in the cytosol. Taurine dioxygenase (EC 1.14.11.17), encoded by g.214743.CDS.5665.
- 3 Oxidized ferredoxin + 3 H2O + Hydrogen sulfide <=> 3 Reduced ferredoxin + 2 H+ + Sulfite in the cytosol. Sulfite reductase (ferredoxin), encoded by g.214743.CDS.4900.
- 2 Reduced glutathione + thiosulfate(2-) <=> Oxidized glutathione + Hydrogen sulfide + Sulfite in the cytosol. Thiosulfate thiol sulfurtransferase, encoded by g.214743.CDS.3152 or g.214743.CDS.253 or g.214743.CDS.1629 or g.214743.CDS.3417.
- Reduced FMN + O2 + Taurine => Aminoacetaldehyde + FMN + H2O + H+ + Sulfite in the cytosol. FMN-dependent monooxygenase taurine, encoded by g.214743.CDS.457.
- H2O + Phosphoadenosine phosphosulfate + Reduced thioredoxin => AMP + 2 H+ + phosphate + Sulfite + Oxidized thioredoxin in the cytosol. AMP,sulfite:thioredoxin-disulfide oxidoreductase(adenosine-5-phosphosulfate-forming), encoded by g.214743.CDS.4547 and g.214743.CDS.4547.
- H+ + NADPH + Oxidized thioredoxin <=> NADP+ + Reduced thioredoxin in the cytosol. Thioredoxin reductase (EC 1.8.1.9), encoded by g.214743.CDS.2655 or g.214743.CDS.2420 or g.214743.CDS.1772 or g.214743.CDS.4374 or g.214743.CDS.3619 or g.214743.CDS.1317.

Genes: g.214743.CDS.4900, g.214743.CDS.4547, g.214743.CDS.732, g.214743.CDS.4657, g.214743.CDS.4246, g.214743.CDS.129, g.214743.CDS.5665, g.214743.CDS.457, g.214743.CDS.2655, g.214743.CDS.2420, g.214743.CDS.1772, g.214743.CDS.4374, g.214743.CDS.3619, g.214743.CDS.1317, g.214743.CDS.3152, g.214743.CDS.253, g.214743.CDS.1629, g.214743.CDS.3417